A KEGG organism pathway
Organism: Spiroplasma mirum ATCC 29335 (Prokaryotes > Bacteria > Mycoplasmatota > Spiroplasma)
Projected from a reference pathway through KEGG orthologs, so not all of it need apply to this organism.

## Reactions
Dihydropteroate => Dihydrofolate. ATP + Dihydropteroate + L-Glutamate <=> ADP + Orthophosphate + Dihydrofolate (R02237, EC 6.3.2.12, 6.3.2.17). Catalysed by dihydrofolate synthase / folylpolyglutamate synthase: folC (SMM_1010).
Dihydrofolate <=> Tetrahydrofolate. Tetrahydrofolate + NAD+ <=> Dihydrofolate + NADH + H+ (R00936, EC 1.5.1.3). Catalysed by dihydrofolate reductase: SMM_0429.
Dihydrofolate <=> Tetrahydrofolate. Tetrahydrofolate + NADP+ <=> Dihydrofolate + NADPH + H+ (R00939, EC 1.5.1.3). Catalysed by dihydrofolate reductase: SMM_0429.
Dihydrofolate <=> Folate. Dihydrofolate + NAD+ <=> Folate + NADH + H+ (R02235, EC 1.5.1.3). Catalysed by dihydrofolate reductase: SMM_0429.
Folate => Tetrahydrofolate. Tetrahydrofolate + 2 NAD+ <=> Folate + 2 NADH + 2 H+ (R00937, EC 1.5.1.3). Catalysed by dihydrofolate reductase: SMM_0429.
Tetrahydrofolate <=> THF-L-glutamate. ATP + Tetrahydrofolate + L-Glutamate <=> ADP + Orthophosphate + THF-L-glutamate (R00942, EC 6.3.2.17). Catalysed by dihydrofolate synthase / folylpolyglutamate synthase: folC.
Folate => Tetrahydrofolate. Tetrahydrofolate + 2 NADP+ <=> Folate + 2 NADPH + 2 H+ (R00940, EC 1.5.1.3). Catalysed by dihydrofolate reductase: SMM_0429.
Dihydrofolate <=> Folate. Dihydrofolate + NADP+ <=> Folate + NADPH + H+ (R02236, EC 1.5.1.3). Catalysed by dihydrofolate reductase: SMM_0429.
7,8-Dihydrobiopterin => Tetrahydrobiopterin. Tetrahydrobiopterin + NADP+ <=> 7,8-Dihydrobiopterin + NADPH + H+ (R11765, EC 1.5.1.3). Catalysed by dihydrofolate reductase: SMM_0429.
THF-polyglutamate <=> THF-polyglutamate. ATP + THF-polyglutamate(n) + L-Glutamate <=> ADP + Orthophosphate + THF-polyglutamate(n+1) (R04241, EC 6.3.2.17). Catalysed by dihydrofolate synthase / folylpolyglutamate synthase: folC.

This pathway is Folate biosynthesis - Spiroplasma mirum ATCC 29335.
KEGG pathway smir00790
Class: Metabolism > Metabolism of cofactors and vitamins
